One subsystem of AGORA2 Staphylococcus aureus M0673, a genome-scale metabolic model of Staphylococcus aureus M0673, version 2.01: 6 reactions and 5 genes.

reaction | equation | compartment | EC | gene rule | PMID
Dimethylallyltranstransferase | Dimethylallyl diphosphate + Isopentenyl diphosphate => Geranyl diphosphate + Diphosphate | cytosol | 2.5.1.1 | unknown genes and B460_RS11100 | -
Geranyltranstransferase | Geranyl diphosphate + Isopentenyl diphosphate => Farnesyl diphosphate + Diphosphate | cytosol | 2.5.1.10 | unknown gene and B460_RS11100 and unknown genes | -
farnesyl-diphosphate:farnesyl-diphosphate farnesyltransferase (4,4-diapophytoene forming) | 2 Farnesyl diphosphate => Dehydrosqualene + 2 Diphosphate | cytosol | - | B460_RS16600 | -
Farnesyltranstransferase | Farnesyl diphosphate + Isopentenyl diphosphate => 2-trans,6-trans,10-trans-geranylgeranyl diphosphate(3-) + Diphosphate | cytosol | 2.5.1.29 | B460_RS10850 or B460_RS10860 | -
Farnesyltranstransferase (Trans, Trans, Cis-Geranylgeranyl Diphosphate-Generating) | Farnesyl diphosphate + Isopentenyl diphosphate => Diphosphate + trans,trans,cis-Geranylgeranyl diphosphate | cytosol | 2.5.1.- | B460_RS09825 | -
(R)-Mevalonate:NADP+ Oxidoreductase (Coa Acylating) | CoA + (R)-mevalonate + 2 NADP+ <=> 2 H+ + Hydroxymethylglutaryl-CoA + 2 NADPH | cytosol | 1.1.1.34 | - | -

Subsystem: Cholesterol metabolism